draft (petemeng/metagenomics-best-practices): Glycine, serine and threonine metabolism
Organism: an organism or community that the file does not name
5 reactions and 4 genes.
The model file names no subsystems; reactions are grouped by the subsystem or pathway that their identifiers have in BiGG, VMH, KEGG or MetaCyc, so a group may be only a fragment of its pathway.

reaction | equation | compartment | EC | gene rule | PMID
AALDCDLsi: Aminoacetaldehyde CO2 ligase  spontaneous reaction | 2-Aminomalonate semialdehyde + H+ => Aminoacetaldehyde + CO2 | cytosol | - | none (spontaneous) | -
ALAS | Glycine + H+ + Succinyl-CoA <=> 5-Amino-4-oxopentanoate + CO2 + CoA | cytosol | - | - | -
CHOLD3 | Choline + NADP+ => Betaine aldehyde + H+ + NADPH | cytosol | - | TRUNC_070__k141_21507_90 | -
GCCa: Glycine-cleavage complex | Glycine + H+ + Lipoylprotein S2X => S Aminomethyldihydrolipoylprotein CH6NS2X + CO2 | cytosol | 1.4.4.2 | TRUNC_070__k141_21507_100 and TRUNC_070__k141_21507_101 | -
SER_AL: L-serine ammonia-lyase | L-Serine => H+ + Ammonia + Pyruvate | cytosol | 4.3.1.15, 4.3.1.17, 4.3.1.19 | TRUNC_070__k141_21507_9 | -

Genes: TRUNC_070__k141_21507_90, TRUNC_070__k141_21507_100, TRUNC_070__k141_21507_101, TRUNC_070__k141_21507_9